AGORA2 Escherichia coli 2875000: Plant polysaccharide degradation
Organism: Escherichia coli 2875000
6 reactions and 6 genes.

- Apigenin 7-O-beta-D-glucoside + UDP-apiose ⇌ Apigenin 7-O-[beta-D-apiosyl-(1->2)-beta-D-glucoside] + proton + UDP in the cytosol. UDP-apiose:apigenin 7-O-beta-D-glucoside 2-O-beta-D-apiofuranosyltransferase, encoded by EC2875000_RS20545.
- L-arabinose + ATP ⇌ ADP + beta-L-Arabinose 1-phosphate in the cytosol. ATP:L-arabinose 1-phosphotransferase, encoded by EC2875000_RS02575 or WP_000144035.1.
- Water + Melibiose → D-Galactose + D-glucose in the cytosol. a-galactosidase (melibiose) (EC 3.2.1.22), encoded by EC2875000_RS01590.
- Water + Stachyose ⇌ D-Galactose + Raffinose in the cytosol. a-galactosidase (stachyose) (EC 3.2.1.22), encoded by EC2875000_RS01590.
- Water + Raffinose → D-Galactose + Sucrose in the cytosol. Raffinose galactohydrolase (EC 3.2.1.22), encoded by EC2875000_RS01590.
- Water + Sucrose → D-Fructose + D-glucose in the cytosol. sucrose hydrolyzing enzyme (EC 3.2.1.26), encoded by WP_000648991.1 or EC2875000_RS19015.